W295_S160.asm1 (Gibbons-Lab/2023_cdiff_venturelli): ATP-driven transport
Organism: an organism or community that the file does not name
13 reactions and 25 genes.
The model file names no subsystems; reactions are grouped by the subsystem or pathway that their identifiers have in BiGG, VMH, KEGG or MetaCyc, so a group may be only a fragment of its pathway.

reaction | equation | compartment | EC | gene rule | PMID
ARGabc: L-arginine transport via ABC system | L-Arginine [extracellular space] + ATP [cytosol] + H2O [cytosol] => ADP [cytosol] + L-Arginine [cytosol] + H+ [cytosol] + Phosphate [cytosol] | several | 3.6.3.21 | W295_S160_k141_120_97 or W295_S160_k141_89_40 or W295_S160_k141_89_63 or W295_S160_k141_89_64 or W295_S160_k141_8_562 or W295_S160_k141_8_563 or (W295_S160_k141_8_444 and W295_S160_k141_8_561) | -
ASNabc: L-asparagine transport via ABC system | L-Asparagine [extracellular space] + ATP [cytosol] + H2O [cytosol] => ADP [cytosol] + L-Asparagine [cytosol] + H+ [cytosol] + Phosphate [cytosol] | several | - | W295_S160_k141_120_97 or W295_S160_k141_89_63 or W295_S160_k141_89_64 or W295_S160_k141_8_562 or W295_S160_k141_8_563 | -
GLYabc: Glycine transport via ABC system | ATP [cytosol] + Glycine [extracellular space] + H2O [cytosol] => ADP [cytosol] + Glycine [cytosol] + H+ [cytosol] + Phosphate [cytosol] | several | - | W295_S160_k141_120_97 or W295_S160_k141_89_63 or W295_S160_k141_89_64 or W295_S160_k141_8_562 or W295_S160_k141_8_563 | -
LYSabc: L-lysine transport via ABC system | ATP [cytosol] + H2O [cytosol] + L-Lysine [extracellular space] => ADP [cytosol] + H+ [cytosol] + L-Lysine [cytosol] + Phosphate [cytosol] | several | 3.6.3.21 | W295_S160_k141_120_97 or W295_S160_k141_89_63 or W295_S160_k141_89_64 or W295_S160_k141_8_562 or W295_S160_k141_8_563 | -
NAabc | ATP [cytosol] + H2O [cytosol] + Sodium [extracellular space] => ADP [cytosol] + H+ [cytosol] + Sodium [cytosol] + Phosphate [cytosol] | several | - | W295_S160_k141_124_20 or W295_S160_k141_124_21 or W295_S160_k141_125_201 or W295_S160_k141_137_62 | -
NO3abc | ATP [cytosol] + H2O [cytosol] + Nitrate [extracellular space] => ADP [cytosol] + H+ [cytosol] + Nitrate [cytosol] + Phosphate [cytosol] | several | - | W295_S160_k141_8_367 or W295_S160_k141_8_371 or (W295_S160_k141_103_201 and W295_S160_k141_103_202 and W295_S160_k141_89_156) or (W295_S160_k141_126_34 and W295_S160_k141_126_35 and W295_S160_k141_126_36) or (W295_S160_k141_89_232 and W295_S160_k141_89_233 and W295_S160_k141_89_234) | -
PHEabc | ATP [cytosol] + H2O [cytosol] + L-Phenylalanine [extracellular space] => ADP [cytosol] + H+ [cytosol] + L-Phenylalanine [cytosol] + Phosphate [cytosol] | several | - | W295_S160_k141_120_97 or W295_S160_k141_89_63 or W295_S160_k141_89_64 or W295_S160_k141_8_562 or W295_S160_k141_8_563 | -
PPATabc | ATP [cytosol] + H2O [cytosol] + Phosphonate [extracellular space] => ADP [cytosol] + H+ [cytosol] + Phosphate [cytosol] + Phosphonate [cytosol] | several | - | W295_S160_k141_90_119 or W295_S160_k141_90_120 | -
SERabc: L-serine transport via ABC system | ATP [cytosol] + H2O [cytosol] + L-Serine [extracellular space] => ADP [cytosol] + H+ [cytosol] + Phosphate [cytosol] + L-Serine [cytosol] | several | - | W295_S160_k141_120_97 or W295_S160_k141_89_63 or W295_S160_k141_89_64 or W295_S160_k141_8_562 or W295_S160_k141_8_563 | -
TAGabc | ATP [cytosol] + H2O [cytosol] + D-Tagaturonate [extracellular space] => ADP [cytosol] + 2 H+ [cytosol] + Phosphate [cytosol] + D-Tagaturonate [cytosol] | several | - | - | -
THRabc: L-threonine transport via ABC system | ATP [cytosol] + H2O [cytosol] + L-Threonine [extracellular space] => ADP [cytosol] + H+ [cytosol] + Phosphate [cytosol] + L-Threonine [cytosol] | several | - | W295_S160_k141_120_97 or W295_S160_k141_89_63 or W295_S160_k141_89_64 or W295_S160_k141_8_562 or W295_S160_k141_8_563 | -
TRPabc | ATP [cytosol] + H2O [cytosol] + L-Tryptophan [extracellular space] => ADP [cytosol] + H+ [cytosol] + Phosphate [cytosol] + L-Tryptophan [cytosol] | several | - | W295_S160_k141_120_97 or W295_S160_k141_89_63 or W295_S160_k141_89_64 or W295_S160_k141_8_562 or W295_S160_k141_8_563 | -
TYRabc | ATP [cytosol] + H2O [cytosol] + L-Tyrosine [extracellular space] => ADP [cytosol] + H+ [cytosol] + Phosphate [cytosol] + L-Tyrosine [cytosol] | several | - | W295_S160_k141_120_97 or W295_S160_k141_89_63 or W295_S160_k141_89_64 or W295_S160_k141_8_562 or W295_S160_k141_8_563 | -